One subsystem of Gut microbiome atlas model msp_1003, a genome-scale metabolic model of [Eubacterium] sp. CAG:841 (metagenomic species pangenome msp_1003): 9 reactions.
The model file names no subsystems; reactions are grouped by the subsystem or pathway that their identifiers have in BiGG, VMH, KEGG or MetaCyc, so a group may be only a fragment of its pathway.

- ATP + L-Aspartate + H+ <-> ADP + 4-Phospho-L-aspartate in the cytosol. ATP:L-aspartate 4-phosphotransferase (EC 2.7.2.4), no gene assigned.
- NADP + Phosphate + L-Aspartate4-semialdehyde <-> NADPH + 4-Phospho-L-aspartate in the cytosol. L-Aspartate-4-semialdehyde:NADP+ oxidoreductase (phosphorylating) (EC 1.2.1.11), no gene assigned.
- H2O + O2 + Sarcosine -> H2O2 + Glycine + Formaldehyde in the cytosol. Sarcosine:oxygen oxidoreductase (demethylating) (EC 1.5.3.1), no gene assigned.
- 2-Oxoglutarate + Glycine <-> L-Glutamate + Glyoxalate in the cytosol. Glycine:2-oxoglutarate aminotransferase (EC 2.6.1.4), no gene assigned.
- H2O + Glycine + 5-10-Methylenetetrahydrofolate <-> L-Serine + Tetrahydrofolate in the cytosol. 5,10-Methylenetetrahydrofolate:glycine hydroxymethyltransferase (EC 2.1.2.1), no gene assigned.
- L-Serine -> NH3 + Pyruvate in the cytosol. L-serine ammonia-lyase (EC 4.2.1.13, 4.3.1.15, 4.3.1.17, 4.3.1.19), no gene assigned.
- H2O + Cystathionine <-> NH3 + L-Cysteine + 2-Oxobutyrate in the cytosol. L-Cystathionine Lysteine-lyase (deaminating) (EC 4.4.1.1), no gene assigned.
- NADH + H+ + 3-Phosphonooxypyruvate -> NAD + 3-Phosphoglycerate in the cytosol. 3-Phospho-D-glycerate:NAD+ 2-oxidoreductase (EC 1.1.1.95), no gene assigned.
- NAD + Dihydrolipolprotein <-> NADH + H+ + Lipoylprotein in the cytosol. dihydrolipoylprotein:NAD+ oxidoreductase (EC 1.8.1.4), no gene assigned.

Subsystem: Glycine, serine and threonine metabolism